Unassigned in Salmonella enterica subsp enterica serovar Agona str 61 O 08
Subsystem of AGORA2 Salmonella enterica subsp enterica serovar Agona str 61 O 08, a genome-scale metabolic model of Salmonella enterica subsp enterica serovar Agona str 61 O 08, version 2.01. It holds 6 reactions and 14 genes.

1. Oxaloacetate Decarboxylase (OAADC), EC 1.1.1.38, 1.1.1.40, 4.1.1.-, 4.1.1.3
   H+ + Oxaloacetate → CO2 + Pyruvate  (cytosol)
   Genes: SA61_RS17375 or SA61_RS11505 or SA61_RS17320
   KEGG R00219; MetaNetX MNXR102097

2. Propanoate:CoA ligase (AMP-forming) irreversible (r0318i)
   ATP + H+ + Propionate → Propinol adenylate + Diphosphate  (cytosol)
   Genes: WP_000083877.1 or SA61_RS25930

3. Propinol Adenylate:Coa Ligase (AMP-Forming) Ec:6.2.1.17 Ec:6.2.1.1 (r0220)
   Propinol adenylate + CoA ⇌ AMP + H+ + Propanoyl-CoA  (cytosol)
   Genes: SA61_RS25930 or WP_000083877.1
   MetaNetX MNXR5630

4. ATP:(R)-Glycerate 3-Phosphotransferase Ec:2.7.1.31 (r0339)
   ATP + D-glycerate → 3-Phospho-D-glycerate + ADP + H+  (cytosol)
   Genes: (SA61_RS10165 or WP_000706331.1 or SA61_RS19450 or WP_000706487.1 or SA61_RS08950 or WP_000706369.1) or (SA61_RS11775 or SA61_RS09220)
   MetaNetX MNXR2756

5. Isocitrate:NADP+ Oxidoreductase (Decarboxylating) Ec:1.1.1.42 (r0422)
   Isocitrate + NADP+ ⇌ oxalatosuccinate(3-) + H+ + NADPH  (cytosol)
   Genes: SA61_RS20995
   KEGG R01899; MetaNetX MNXR105340

6. Oxalosuccinate:NADP+ Oxidoreductase (Decarboxylating) Ec:1.1.1.42 (r0082)
   oxalatosuccinate(3-) + H+ → 2-Oxoglutarate + CO2  (cytosol)
   Genes: SA61_RS20995
   KEGG R00268; MetaNetX MNXR105305